Lreu_LR2 (Lactobacillus_reuteri_MM41A_GEM): Alternate Carbon Metabolism
Organism: Limosilactobacillus reuteri
51 reactions and 97 genes.
The model file names no subsystems; reactions are grouped by the subsystem or pathway that their identifiers have in BiGG, VMH, KEGG or MetaCyc, so a group may be only a fragment of its pathway.

1. Adenosine hydrolase (ADNUC), EC 3.2.2.1, 3.2.2.7, 3.2.2.8
   Adenosine + H2O → Adenine + D-Ribose  (cytosol)
   Genes: DKZ28_11625 or lp_2825_missing or DKZ28_10095

2. Ribokinase (RBK), EC 2.7.1.15
   ATP + D-Ribose → ADP + H+ + Alpha-D-Ribose 5-phosphate  (cytosol)
   Genes: (DKZ28_08595 or (lp_3660_missing or lp_0500_missing or DKZ28_08785)) or (DKZ28_07670 or DKZ28_08595)

3. Phosphopentomutase (PPM), EC 5.4.2.-, 5.4.2.2, 5.4.2.7
   Alpha-D-Ribose 1-phosphate ⇌ Alpha-D-Ribose 5-phosphate  (cytosol)
   Genes: DKZ28_06145 or DKZ28_07780

4. Ribose 5-phosphate phosphatase (R5PP)
   H2O + Alpha-D-Ribose 5-phosphate → Phosphate + D-Ribose  (cytosol)
   Genes: b2293_missing or b2690_missing or DKZ28_03830 or DKZ28_03920 or DKZ28_11185

5. Alcohol dehydrogenase (glycerol) (ALCD19), EC 1.1.1.21, 1.1.1.72
   D-Glyceraldehyde + H+ + Nicotinamide adenine dinucleotide - reduced ⇌ Glycerol + Nicotinamide adenine dinucleotide  (cytosol)
   Genes: ((DKZ28_09795 or (DKZ28_00980 or DKZ28_03245)) or (lp_2873_missing or DKZ28_09795)) or (DKZ28_03485 or DKZ28_09795)

6. Glycerol dehydrogenase (GLYCDx), EC 1.1.1.6
   Glycerol + Nicotinamide adenine dinucleotide → Dihydroxyacetone + H+ + Nicotinamide adenine dinucleotide - reduced  (cytosol)
   Genes: DKZ28_03960

7. Dihydroxyacetone phosphotransferase (DHAPT), EC 2.7.1.121
   Dihydroxyacetone + Phosphoenolpyruvate → Dihydroxyacetone phosphate + Pyruvate  (cytosol)
   Genes: ((DKZ28_09400 and LLMG_RS01350_missing and LLMG_RS01335_missing and LLMG_RS01355_missing and DKZ28_07340) or (b2415_missing and b1198_missing and b1200_missing and DKZ28_09395 and b1199_missing)) or (((lp_0166_missing and lp_0169_missing) and lp_0170_missing and DKZ28_09400 and DKZ28_07340) or ((lp_0168_missing and lp_0169_missing) and lp_0170_missing and DKZ28_09400 and DKZ28_07340))

8. Alkaline phosphatase (ALKP), EC 3.1.3.-, 3.1.3.1, 3.1.3.2
   Dihydroxyacetone phosphate + H2O → Dihydroxyacetone + Phosphate  (cytosol)
   Genes: DKZ28_06590 or DKZ28_03965

9. Glycerol-3-phosphate dehydrogenase (NADP) (G3PD2), EC 1.1.1.94
   Glycerol 3-phosphate + Nicotinamide adenine dinucleotide phosphate ⇌ Dihydroxyacetone phosphate + H+ + Nicotinamide adenine dinucleotide phosphate - reduced  (cytosol)
   Genes: DKZ28_03500

10. Tagatose-bisphosphate aldolase (TGBPA), EC 4.1.2.40
   D-Tagatose 1,6-biphosphate ⇌ Dihydroxyacetone phosphate + Glyceraldehyde 3-phosphate  (cytosol)
   Genes: (b3132_missing and DKZ28_10635) or (b2095_missing and b2096_missing)

11. Glycerol kinase (GLYK), EC 2.7.1.30
   ATP + Glycerol → ADP + Glycerol 3-phosphate + H+  (cytosol)
   Genes: (LLMG_RS05335_missing or DKZ28_08345) or (lp_0834_missing or DKZ28_08345)

12. Glycerol-3-phosphatase (G3PT), EC 3.1.3.21
   Glycerol 3-phosphate + H2O → Glycerol + Phosphate  (cytosol)
   Genes: DKZ28_03830 or DKZ28_03920

13. L-arabinose isomerase (ARAI), EC 5.3.1.4, 5.3.1.5
   L-Arabinose ⇌ L-Ribulose  (cytosol)
   Genes: DKZ28_09060

14. L-ribulokinase (L-ribulose) (RBK_L1), EC 2.7.1.16
   ATP + L-Ribulose → ADP + H+ + L-Ribulose 5-phosphate  (cytosol)
   Genes: DKZ28_09050

15. L-ribulose-phosphate 4-epimerase (RBP4E), EC 5.1.3.4
   L-Ribulose 5-phosphate ⇌ D-Xylulose 5-phosphate  (cytosol)
   Genes: b4198_missing or DKZ28_09055 or b3583_missing

16. 6-phospho-beta-glucosidase (BGLA1)
   6-Phospho-beta-D-glucosyl-(1,4)-D-glucose + H2O → D-Glucose 6-phosphate + D-Glucose  (cytosol)
   Genes: DKZ28_10180

17. Phosphoglucomutase (PGMT), EC 5.4.2.2, 5.4.2.5, 5.4.2.8
   D-Glucose 1-phosphate ⇌ D-Glucose 6-phosphate  (cytosol)
   Genes: (DKZ28_08620 or (b0688_missing or b2690_missing or DKZ28_06365)) or DKZ28_03545

18. D-glucose O-acetyltransferase (GLCATr), EC 2.3.1.79
   Acetyl-CoA + D-Glucose ⇌ 6-Acetyl-D-glucose + Coenzyme A  (cytosol)
   Genes: DKZ28_09065

19. maltose phosphorylase (TREP)
   Phosphate + Trehalose ⇌ Beta D Glucose 1 phosphate + D-Glucose  (cytosol)
   Genes: DKZ28_06360

20. Cytidine hydrolase (CYTDH), EC 3.2.2.3, 3.2.2.8
   Cytidine + H2O → Cytosine + D-Ribose  (cytosol)
   Genes: DKZ28_00760 or b2162_missing or DKZ28_10095

21. 2,5-diketo-D-gluconate reductase (DKGLCNR1)
   2,5-diketo-D-gluconate + H+ + Nicotinamide adenine dinucleotide phosphate - reduced → 2-Dehydro-L-gulonate + Nicotinamide adenine dinucleotide phosphate  (cytosol)
   Genes: (DKZ28_11210 or b0207_missing) or (DKZ28_11210 or DKZ28_06650 or DKZ28_09070 or LAR_RS04980_missing)

22. 2,5-diketo-D-gluconate reductase (NADH) (DKGLCNR2x)
   2,5-diketo-D-gluconate + H+ + Nicotinamide adenine dinucleotide - reduced → 5-Dehydro-D-gluconate + Nicotinamide adenine dinucleotide  (cytosol)
   Genes: DKZ28_11210 or DKZ28_06650 or DKZ28_09070 or LAR_RS04980_missing

23. 2,5-diketo-D-gluconate reductase (NADPH) (DKGLCNR2y), EC 1.1.1.-, 1.1.1.215
   2,5-diketo-D-gluconate + H+ + Nicotinamide adenine dinucleotide phosphate - reduced → 5-Dehydro-D-gluconate + Nicotinamide adenine dinucleotide phosphate  (cytosol)
   Genes: DKZ28_11210 or DKZ28_06650 or DKZ28_09070 or LAR_RS04980_missing

24. Deoxyribokinase (DRBK), EC 2.7.1.15
   ATP + Deoxyribose → 2-Deoxy-D-ribose 5-phosphate + ADP + H+  (cytosol)
   Genes: (DKZ28_08595 or (lp_0500_missing or DKZ28_08785 or lp_3660_missing)) or (DKZ28_07670 or DKZ28_08595)

25. Deoxyribose-phosphate aldolase (DRPA), EC 4.1.2.4
   2-Deoxy-D-ribose 5-phosphate → Acetaldehyde + Glyceraldehyde 3-phosphate  (cytosol)
   Genes: DKZ28_06140

26. aldehyde dehydrogenase (acetaldehyde, NAD) (ALDD2x), EC 1.2.1.3, 1.2.1.5
   Acetaldehyde + H2O + Nicotinamide adenine dinucleotide → Acetate + 2 H+ + Nicotinamide adenine dinucleotide - reduced  (cytosol)
   Genes: DKZ28_03245

27. Phosphopentomutase 2 (deoxyribose) (PPM2), EC 5.4.2.7
   2-Deoxy-D-ribose 1-phosphate ⇌ 2-Deoxy-D-ribose 5-phosphate  (cytosol)
   Genes: DKZ28_06145 or DKZ28_07780

28. Erythrose-4-phosphate phosphatase (E4PP)
   D-Erythrose 4-phosphate + H2O → D-erythrose + Phosphate  (cytosol)
   Genes: b3826_missing or b2293_missing or DKZ28_03830 or b2690_missing or b1727_missing

29. D-fructose 1-phosphate phosphatase (F1PP)
   D-Fructose 1-phosphate + H2O → D-Fructose + Phosphate  (cytosol)
   Genes: DKZ28_03830 or b2690_missing or b2293_missing or DKZ28_11185

30. Glucosamine-6-phosphate deaminase (G6PDA), EC 3.5.99.6
   D-Glucosamine 6-phosphate + H2O → D-Fructose 6-phosphate + Ammonium  (cytosol)
   Genes: DKZ28_11060

31. D-fructose 6-phosphate phosphatase (F6PP)
   D-Fructose 6-phosphate + H2O → D-Fructose + Phosphate  (cytosol)
   Genes: b2293_missing or DKZ28_11185 or DKZ28_03830 or b2690_missing or b3826_missing

32. mannitol-1-phosphate 5-dehydrogenase (M1PD), EC 1.1.1.17
   D-Mannitol 1-phosphate + Nicotinamide adenine dinucleotide ⇌ D-Fructose 6-phosphate + H+ + Nicotinamide adenine dinucleotide - reduced  (cytosol)
   Genes: DKZ28_04125

33. Mannose-6-phosphate isomerase (MAN6PI), EC 5.3.1.8
   D-Mannose 6-phosphate ⇌ D-Fructose 6-phosphate  (cytosol)
   Genes: DKZ28_09735

34. a galactosidase melibiose (GALS3), EC 3.2.1.22
   H2O [cytosol] + Melibiose [default] → D-Galactose [cytosol] + D-Glucose [cytosol]
   Genes: DKZ28_00915

35. Galactokinase (GALKr), EC 2.7.1.6
   ATP + D-Galactose ⇌ ADP + Alpha-D-Galactose 1-phosphate + H+  (cytosol)
   Genes: DKZ28_06605

36. Gamma-glutamyl-gamma-aminobutyric acid hydrolase (GGGABAH), EC 3.5.1.94
   Gamma-glutamyl-gamma aminobutyric acid + H2O → 4-Aminobutanoate + L-Glutamate  (cytosol)
   Genes: DKZ28_06380

37. Gluconokinase (GNK), EC 2.7.1.12
   ATP + D Gluconate → 6-Phospho-D-gluconate + ADP + H+  (cytosol)
   Genes: DKZ28_00645

38. B-galactosidase (LACZ), EC 3.2.1.108, 3.2.1.23
   H2O + Lactose → D-Galactose + D-Glucose  (cytosol)
   Genes: (DKZ28_03070 and DKZ28_03075) or (DKZ28_03075 or DKZ28_11340)

39. Maltose O-acetyltransferase (MALTATr), EC 2.3.1.79
   Acetyl-CoA + Maltose → Acetyl-maltose + Coenzyme A  (cytosol)
   Genes: ((DKZ28_08675 or LLMG_RS08595_missing) or DKZ28_09065) or (lp_2550_missing or lp_2878_missing or DKZ28_09065)

40. Oxalyl-CoA decarboxylase (OXCDC), EC 4.1.1.8
   H+ + Oxalyl-CoA → CO2 + Formyl-CoA(4-)  (cytosol)
   Genes: DKZ28_09120

41. phosphoglycolate phosphatase (PGLYCP), EC 3.1.3.18
   2-Phosphoglycolate + H2O → Glycolate + Phosphate  (cytosol)
   Genes: DKZ28_11015

42. phosphomannomutase (PMANM), EC 5.4.2.8
   D-Mannose 1-phosphate [default] ⇌ D-Mannose 6-phosphate [cytosol]
   Genes: DKZ28_03545

43. Mannose 6-phosphate phosphatase (MN6PP)
   H2O + D-Mannose 6-phosphate → D-Mannose + Phosphate  (cytosol)
   Genes: DKZ28_11185 or DKZ28_03830 or b1727_missing or b3826_missing

44. propanediol dehydratase (PPDD), EC 4.2.1.28
   (R)-Propane-1,2-diol → H2O + Propanal  (cytosol)
   Genes: DKZ28_02960 and DKZ28_02965 and DKZ28_02970

45. Phosphate acetyltransferase (PTA2), EC 2.3.1.222, 2.3.1.8
   Phosphate + Propanoyl-CoA → Coenzyme A + Propanoyl phosphate  (cytosol)
   Genes: DKZ28_10710 or DKZ28_02935

46. alpha-glucoside glucohydrolase (SUCR), EC 2.4.1.10, 2.4.1.4, 2.4.1.9
   H2O [cytosol] + Sucrose [default] → D-Fructose [cytosol] + D-Glucose [cytosol]
   Genes: DKZ28_10910

47. Trehalose-6-phosphate hydrolase (TRE6PH), EC 3.2.1.122, 3.2.1.93
   H2O + Alpha,alpha'-Trehalose 6-phosphate → D-Glucose 6-phosphate + D-Glucose  (cytosol)
   Genes: DKZ28_06460

48. UDPglucose 4-epimerase (UDPG4E), EC 5.1.3.2
   UDPglucose ⇌ UDPgalactose  (cytosol)
   Genes: DKZ28_03340 or lp_1200_missing or lp_2105_missing or lp_3481_missing

49. Ureidoglycolate dehydrogenase (URDGLYCD), EC 1.1.1.154, 1.1.1.350
   Nicotinamide adenine dinucleotide + (-)-Ureidoglycolate → H+ + Nicotinamide adenine dinucleotide - reduced + Oxalureate  (cytosol)
   Genes: DKZ28_06890

50. Uridine hydrolase (URIH), EC 3.2.2.3
   H2O + Uridine → D-Ribose + Uracil  (cytosol)
   Genes: DKZ28_00760 or b2162_missing or DKZ28_10095

51. Xylulokinase (XYLK), EC 2.7.1.17
   ATP + D-Xylulose → ADP + H+ + D-Xylulose 5-phosphate  (cytosol)
   Genes: (b0063_missing or DKZ28_00645) or DKZ28_08695